One subsystem of MGYG000308428.gff (ParkinsonLab/ChickenGIT_modeling), a genome-scale metabolic model of an organism or community that the file does not name: 14 reactions and 7 genes.

reaction | equation | compartment | EC | gene rule | PMID
2-phospho-D-glycerate hydro-lyase (phosphoenolpyruvate-forming) | 2-Phospho-D-glycerate <=> H2O + Phosphoenolpyruvate | cytosol | 4.2.1.11 | MGYG000308428_33_1778_468 | -
D-glucose-6-phosphate aldose-ketose-isomerase | D-glucose-6-phosphate <=> D-fructose-6-phosphate | cytosol | 5.3.1.9 | MGYG000308428_33_35953_34652 | -
beta-D-Glucose 6-phosphate ketol-isomerase | beta-D-Glucose 6-phosphate <=> D-fructose-6-phosphate | cytosol | 5.3.1.9 | MGYG000308428_33_35953_34652 | -
D-fructose-1,6-bisphosphate D-glyceraldehyde-3-phosphate-lyase (glycerone-phosphate-forming) | D-fructose-1,6-bisphosphate <=> Glyceraldehyde3-phosphate + Glycerone-phosphate | cytosol | 4.1.2.13, 4.1.2.7 | MGYG000308428_1_5312_4371 | -
D-glyceraldehyde-3-phosphate aldose-ketose-isomerase | Glyceraldehyde3-phosphate <=> Glycerone-phosphate | cytosol | 5.3.1.1 | MGYG000308428_33_5103_4390 | -
Sedoheptulose 1,7-bisphosphate D-glyceraldehyde-3-phosphate-lyase | Sedoheptulose 1,7-bisphosphate <=> Glycerone-phosphate + D-Erythrose4-phosphate | cytosol | 4.1.2.13, 4.1.2.7 | MGYG000308428_1_5312_4371 | -
D-Fructose 1-phosphate D-glyceraldehyde-3-phosphate-lyase | D-fructose-1-phosphate <=> Glycerone-phosphate + D-Glyceraldehyde | cytosol | 4.1.2.13, 4.1.2.7 | MGYG000308428_1_5312_4371 | -
beta-D-fructose-1,6-bisphosphate D-glyceraldehyde-3-phosphate-lyase (glycerone-phosphate-forming) | 1,6-di-O-phosphonato-beta-D-fructofuranose <=> Glyceraldehyde3-phosphate + Glycerone-phosphate | cytosol | 4.1.2.13, 4.1.2.7 | MGYG000308428_1_5312_4371 | -
D-Glyceraldehyde-3-phosphate:NAD+ oxidoreductase(phosphorylating) | Phosphate + NAD + Glyceraldehyde3-phosphate <=> H+ + NADH + 1,3-Bisphospho-D-glycerate | cytosol | 1.2.1.12 | MGYG000308428_33_7892_6909 | -
ATP:3-phospho-D-glycerate 1-phosphotransferase | ATP + 3-Phosphoglycerate <=> ADP + 1,3-Bisphospho-D-glycerate | cytosol | 2.7.2.3 | MGYG000308428_33_6811_5639 | -
2-Phospho-D-glycerate 2,3-phosphomutase | 2-Phospho-D-glycerate <=> 3-Phosphoglycerate | cytosol | 5.4.2.12 | MGYG000308428_33_4294_2771 | -
alpha-D-Glucose 6-phosphate ketol-isomerase | D-glucose-6-phosphate <=> beta-D-Glucose 6-phosphate | cytosol | 5.3.1.9 | MGYG000308428_33_35953_34652 | -
3-Phospho-D-erythronate hydro-lyase | 3-Phospho-D-erythronate <=> H2O + Phosphoenol-4-deoxy-3-tetrulosonate | cytosol | 4.2.1.11 | MGYG000308428_33_1778_468 | -
alpha-D-Glucose 6-phosphate ketol-isomerase | 6-O-phosphonato-alpha-D-glucopyranose <=> 6-O-phosphonato-beta-D-fructofuranose | cytosol | 5.3.1.9 | MGYG000308428_33_35953_34652 | -

Subsystem: gluconeogenesis I